Reactions with no subsystem in Barnesiella intestinihominis YIT 11860 (part 1 of 12)
Subsystem of communityA_742726_3_modelXA_525362_3_model (LuisSoares/MMinte), a genome-scale metabolic model of Barnesiella intestinihominis YIT 11860. It holds 1993 reactions and 1149 genes.

1. ATP phosphohydrolase (modelA_rxn00062_c0)
   H2O + ATP → ADP + Phosphate + H  (cytosol_0)
   Genes: fig|742726.3.peg.599

2. beta D Galactosyl 1 4 beta D glucosylceramide galactohydrolase (modelA_rxn11567_c0)
   H2O + LacCer ⇌ Galactose + Glucocerebroside  (cytosol_0)
   Genes: (fig|742726.3.peg.725) or (fig|742726.3.peg.738) or (fig|742726.3.peg.511) or (fig|742726.3.peg.2871) or (fig|742726.3.peg.2376)

3. Lactose galactohydrolase (modelA_rxn00816_c0)
   H2O + LACT ⇌ D Glucose + Galactose  (cytosol_0)
   Genes: ((fig|742726.3.peg.725) or (fig|742726.3.peg.738) or (fig|742726.3.peg.511) or (fig|742726.3.peg.2871) or (fig|742726.3.peg.2376)) or ((fig|742726.3.peg.725) or (fig|742726.3.peg.738) or (fig|742726.3.peg.511) or (fig|742726.3.peg.2871) or (fig|742726.3.peg.2376))

4. Amylomaltase maltotetraose (modelA_rxn08127_c0)
   Maltose + Maltotetraose ⇌ D Glucose + Maltopentaose  (cytosol_0)
   Genes: fig|742726.3.peg.1440

5. cellotriose glucohydrolase (modelA_rxn01051_c0)
   H2O + Cellotriose ⇌ D Glucose + CELB  (cytosol_0)
   Genes: fig|742726.3.peg.40

6. 1 4 beta D Glucan glucohydrolase (modelA_rxn02696_c0)
   H2O + Cellopentaose ⇌ D Glucose + Cellotetraose  (cytosol_0)
   Genes: fig|742726.3.peg.40

7. 1 4 beta D Glucan glucohydrolase (modelA_rxn03487_c0)
   H2O + Celloheptaose ⇌ D Glucose + Cellohexaose  (cytosol_0)
   Genes: fig|742726.3.peg.40

8. Amylomaltase maltopentaose (modelA_rxn08128_c0)
   Maltose + Maltopentaose ⇌ D Glucose + Maltohexaose  (cytosol_0)
   Genes: fig|742726.3.peg.1440

9. Amylomaltase maltotriose (modelA_rxn08126_c0)
   Maltose + Amylotriose ⇌ D Glucose + Maltotetraose  (cytosol_0)
   Genes: fig|742726.3.peg.1440

10. 1 4 beta D Glucan glucohydrolase (modelA_rxn02695_c0)
   H2O + Cellotetraose ⇌ D Glucose + Cellotriose  (cytosol_0)
   Genes: fig|742726.3.peg.40

11. D glucose aldose ketose isomerase (modelA_rxn00223_c0)
   D Glucose ⇌ D Fructose  (cytosol_0)
   Genes: RefSeq.742726.3.ADLE01000001.CDS.772878.774221.fwd or (fig|742726.3.peg.693)

12. ATP D fructose 6 phosphotransferase (modelA_rxn00547_c0)
   ATP + D Fructose ⇌ ADP + H + D fructose 6 phosphate  (cytosol_0)
   Genes: fig|742726.3.peg.2860

13. ATP D fructose 6 phosphate 1 phosphotransferase (modelA_rxn00545_c0)
   ATP + D fructose 6 phosphate ⇌ ADP + H + D fructose 1 6 bisphosphate  (cytosol_0)
   Genes: fig|742726.3.peg.820

14. ATP D fructose 1 phosphate 6 phosphotransferase (modelA_rxn01492_c0)
   ATP + D fructose 1 phosphate ⇌ ADP + H + D fructose 1 6 bisphosphate  (cytosol_0)
   Genes: RefSeq.742726.3.ADLE01000011.CDS.104158.105309.rev or (fig|742726.3.peg.1723)

15. D Fructose 1 6 bisphosphate 1 phosphohydrolase (modelA_rxn00549_c0)
   H2O + D fructose 1 6 bisphosphate → Phosphate + D fructose 6 phosphate  (cytosol_0)
   Genes: RefSeq.742726.3.ADLE01000014.CDS.123343.124470.rev or (fig|742726.3.peg.2010)

16. beta D Glucose 6 phosphate ketol isomerase (modelA_rxn02380_c0)
   beta D Glucose 6 phosphate ⇌ D fructose 6 phosphate  (cytosol_0)
   Genes: RefSeq.742726.3.ADLE01000001.CDS.772878.774221.fwd or (fig|742726.3.peg.693)

17. ADP D fructose 6 phosphate 1 phosphotransferase (modelA_rxn04043_c0)
   ADP + D fructose 6 phosphate ⇌ AMP + 2 H + D fructose 1 6 bisphosphate  (cytosol_0)
   Genes: fig|742726.3.peg.2791

18. D fructose 1 6 bisphosphate D glyceraldehyde 3 phosphate lyase glycerone phosphate forming (modelA_rxn00786_c0)
   D fructose 1 6 bisphosphate ⇌ Glycerone phosphate + Glyceraldehyde3 phosphate  (cytosol_0)
   Genes: fig|742726.3.peg.2445

19. glycerone phosphate iminosuccinate alkyltransferase cyclizing (modelA_rxn02988_c0)
   Glycerone phosphate + Iminoaspartate → 2 H2O + Phosphate + Quinolinate  (cytosol_0)
   Genes: fig|742726.3.peg.2748

20. Nicotinate nucleotide pyrophosphate phosphoribosyltransferase carboxylating (modelA_rxn02402_c0)
   H + PRPP + Quinolinate → CO2 + PPi + Nicotinate ribonucleotide  (cytosol_0)
   Genes: fig|742726.3.peg.1211

21. Nicotinate D ribonucleotide phosphohydrolase (modelA_rxn02400_c0)
   H2O + Nicotinate ribonucleotide ⇌ Phosphate + Nicotinate D ribonucleoside  (cytosol_0)
   Genes: (fig|742726.3.peg.2310) or (fig|742726.3.peg.2311)

22. Nicotinate D ribonucleoside orthophosphate ribosyltransferase (modelA_rxn01647_c0)
   Phosphate + Nicotinate D ribonucleoside ⇌ H + Niacin + Ribose 1 phosphate  (cytosol_0)
   Genes: (fig|742726.3.peg.659) or (fig|742726.3.peg.305)

23. inosine phosphate alpha D ribosyltransferase (modelA_rxn01358_c0)
   Phosphate + Inosine ⇌ HYXN + Ribose 1 phosphate  (cytosol_0)
   Genes: ((fig|742726.3.peg.659) or (fig|742726.3.peg.305)) or RefSeq.742726.3.ADLE01000008.CDS.215098.215946.fwd

24. IMP diphosphate phospho D ribosyltransferase (modelA_rxn00836_c0)
   PRPP + HYXN → PPi + H + IMP  (cytosol_0)
   Genes: fig|742726.3.peg.998

25. IMP L aspartate ligase GDP forming (modelA_rxn00838_c0)
   GTP + L Aspartate + IMP → Phosphate + GDP + 2 H + Adenylosuccinate  (cytosol_0)
   Genes: (fig|742726.3.peg.1752) or RefSeq.742726.3.ADLE01000011.CDS.134099.135367.fwd

26. N6 1 2 dicarboxyethylAMP AMP lyase fumarate forming (modelA_rxn00800_c0)
   Adenylosuccinate ⇌ AMP + Fumarate  (cytosol_0)
   Genes: ((fig|742726.3.peg.2458) or RefSeq.742726.3.ADLE01000015.CDS.349360.350703.rev) or ((fig|742726.3.peg.2458) or RefSeq.742726.3.ADLE01000015.CDS.349360.350703.rev)

27. 2 Nomega L argininosuccinate arginine lyase fumarate forming (modelA_rxn00802_c0)
   L Argininosuccinate ⇌ L Arginine + Fumarate  (cytosol_0)
   Genes: RefSeq.742726.3.ADLE01000014.CDS.202392.203732.fwd or (fig|742726.3.peg.2087)

28. R05465 (modelA_rxn03762_c0)
   L Arginine + Glyceraldehyde3 phosphate ⇌ Phosphate + H + L N2 2 Carboxyethylarginine  (cytosol_0)
   Genes: (fig|742726.3.peg.1791) or RefSeq.742726.3.ADLE01000011.CDS.172360.173664.rev

29. L arginine carboxy lyase agmatine forming (modelA_rxn00405_c0)
   L Arginine + H → CO2 + Agmatine  (cytosol_0)
   Genes: (fig|742726.3.peg.2447) or RefSeq.742726.3.ADLE01000015.CDS.338942.340840.fwd

30. Agmatine iminohydrolase (modelA_rxn01029_c0)
   H2O + Agmatine → NH3 + N Carbamoylputrescine  (cytosol_0)
   Genes: fig|742726.3.peg.1854

31. L Arginine NADPH oxygen oxidoreductase nitric oxide forming (modelA_rxn00399_c0)
   NADPH + 3 O2 + 2 L Arginine → 2 H2O + NADP + H + 2 Citrulline + 2 NO  (cytosol_0)
   Genes: unknown gene

32. L Citrulline N5 carbamoyldihydrolase (modelA_rxn00465_c0)
   H2O + 2 H + Citrulline ⇌ CO2 + NH3 + Ornithine  (cytosol_0)
   Genes: (fig|742726.3.peg.1710) or (fig|742726.3.peg.561)

33. L ornithine carboxy lyase putrescine forming (modelA_rxn00470_c0)
   Ornithine + H → CO2 + Putrescine  (cytosol_0)
   Genes: (fig|742726.3.peg.1656) or RefSeq.742726.3.ADLE01000011.CDS.15090.16226.fwd

34. Spermidine synthase (modelA_rxn13085_c0)
   S Adenosyl L methionine + Putrescine → CO2 + 5 Methylthioadenosine + Spermidine  (cytosol_0)
   Genes: unknown gene

35. Methylthioadenosine methylthioribohydrolase (modelA_rxn01021_c0)
   H2O + 5 Methylthioadenosine ⇌ Adenine + 5 Methylthio D ribose  (cytosol_0)
   Genes: (fig|742726.3.peg.842) and (fig|742726.3.peg.842)

36. AMP phosphoribohydrolase (modelA_rxn00131_c0)
   H2O + AMP ⇌ ribose 5 phosphate + Adenine  (cytosol_0)
   Genes: fig|742726.3.peg.1680

37. ATP D ribose 5 phosphate 1 phosphotransferase (modelA_rxn00771_c0)
   ATP + H + ribose 5 phosphate ⇌ ADP + Ribose 1 5 bisphosphate  (cytosol_0)
   Genes: RefSeq.742726.3.ADLE01000015.CDS.60397.60999.rev or (fig|742726.3.peg.2208)

38. D ribose 5 phosphate aldose ketose isomerase (modelA_rxn00777_c0)
   ribose 5 phosphate ⇌ D Ribulose5 phosphate  (cytosol_0)
   Genes: fig|742726.3.peg.2386

39. D ribulose 5 phosphate formate lyase L 3 4 dihydroxybutan 2 one 4 phosphate forming (modelA_rxn05040_c0)
   D Ribulose5 phosphate → Formate + H + 3 4 dihydroxy 2 butanone4 phosphate  (cytosol_0)
   Genes: (fig|742726.3.peg.2217) and (fig|742726.3.peg.2217)

40. Formate dihydrofolate ligase ADP forming (modelA_rxn01604_c0)
   ATP + Formate + Dihydrofolate ⇌ ADP + Phosphate + 10 Formyldihydrofolate  (cytosol_0)
   Genes: fig|742726.3.peg.1727

41. formamidopyrimidine nucleoside triphosphate amidohydrolase (modelA_rxn03419_c0)
   H2O + Formamidopyrimidine nucleoside triphosphate ⇌ Formate + H + 2 5 Diaminopyrimidine nucleoside triphosphate  (cytosol_0)
   Genes: fig|742726.3.peg.67

42. Formate tetrahydrofolate ligase ADP forming (modelA_rxn00690_c0)
   ATP + Formate + Tetrahydrofolate ⇌ ADP + Phosphate + 10 Formyltetrahydrofolate  (cytosol_0)
   Genes: fig|742726.3.peg.1420

43. 10 Formyltetrahydrofolate L glutamate ligase ADP forming (modelA_rxn01210_c0)
   ATP + L Glutamate + 10 Formyltetrahydrofolate → ADP + Phosphate + H + 10 Formyl THF L glutamate  (cytosol_0)
   Genes: (fig|742726.3.peg.1733) and (fig|742726.3.peg.1733)

44. 5 10 Methenyltetrahydrofolate 5 hydrolase decyclizing (modelA_rxn01211_c0)
   H2O + 5 10 Methenyltetrahydrofolate ⇌ H + 10 Formyltetrahydrofolate  (cytosol_0)
   Genes: (fig|742726.3.peg.1420) or ((fig|742726.3.peg.1351) and (fig|742726.3.peg.1351))

45. 10 Formyltetrahydrofolate 5 phosphoribosyl 5 amino 4 imidazolecarboxamide formyltransferase (modelA_rxn03137_c0)
   10 Formyltetrahydrofolate + AICAR ⇌ Tetrahydrofolate + FAICAR  (cytosol_0)
   Genes: (fig|742726.3.peg.576) and (fig|742726.3.peg.576)

46. 5 10 Methylenetetrahydrofolate glycine hydroxymethyltransferase (modelA_rxn00692_c0)
   H2O + Glycine + 5 10 Methylenetetrahydrofolate ⇌ L Serine + Tetrahydrofolate  (cytosol_0)
   Genes: (fig|742726.3.peg.2278) or RefSeq.742726.3.ADLE01000015.CDS.125477.126757.fwd

47. acetyl CoA L serine O acetyltransferase (modelA_rxn00423_c0)
   Acetyl CoA + L Serine → CoA + O Acetyl L serine  (cytosol_0)
   Genes: fig|742726.3.peg.2736

48. O3 acetyl L serine thiosulfate 2 amino 2 carboxyethyltransferase reducing L cysteine forming (modelA_rxn05733_c0)
   H2S2O3 + O Acetyl L serine + trdrd → Acetate + H + Sulfite + L Cysteine + trdox  (cytosol_0)
   Genes: fig|742726.3.peg.1441

49. ATP acetate phosphotransferase (modelA_rxn00225_c0)
   ATP + Acetate ⇌ ADP + Acetylphosphate  (cytosol_0)
   Genes: RefSeq.742726.3.ADLE01000015.CDS.72343.73551.fwd or (fig|742726.3.peg.2221)

50. acetyl CoA phosphate acetyltransferase (modelA_rxn00173_c0)
   Phosphate + Acetyl CoA ⇌ CoA + Acetylphosphate  (cytosol_0)
   Genes: (fig|742726.3.peg.2220) or RefSeq.742726.3.ADLE01000015.CDS.71319.72326.fwd

51. N2 Acetyl L ornithine amidohydrolase (modelA_rxn00469_c0)
   H2O + N Acetylornithine ⇌ Acetate + Ornithine  (cytosol_0)
   Genes: (fig|742726.3.peg.2601) or (RefSeq.742726.3.ADLE01000001.CDS.323948.324910.fwd or (fig|742726.3.peg.314))

52. N Acetyl D glucosamine amidohydrolase (modelA_rxn00891_c0)
   H2O + N Acetyl D glucosamine ⇌ Acetate + GLUM  (cytosol_0)
   Genes: fig|742726.3.peg.1240

53. O3 acetyl L serine pyrazole 1 2 amino 2 carboxyethyltransferase (modelA_rxn02248_c0)
   Pyrazole + O Acetyl L serine ⇌ Acetate + H + beta Pyrazol 1 ylalanine  (cytosol_0)
   Genes: RefSeq_._742726_._3_._ADLE01000015_._CDS_._145841_._146668_._rev

54. 4 Methylumbelliferyl acetate acylhydrolase (modelA_rxn02892_c0)
   H2O + 4 Methylumbelliferyl acetate ⇌ Acetate + H + Hymecromone  (cytosol_0)
   Genes: fig|742726.3.peg.764

55. 2 5 Diaminopentanoate 2 oxoglutarate aminotransferase (modelA_rxn02325_c0)
   2 Oxoglutarate + Ornithine ⇌ L Glutamate + 2 Oxo 5 aminovalerate  (cytosol_0)
   Genes: RefSeq_._742726_._3_._ADLE01000011_._CDS_._56080_._57315_._rev

56. ATP L glutamate 5 phosphotransferase (modelA_rxn00179_c0)
   ATP + L Glutamate ⇌ ADP + L Glutamyl 5 phosphate  (cytosol_0)
   Genes: RefSeq.742726.3.ADLE01000016.CDS.69688.70770.fwd or (fig|742726.3.peg.2539)

57. L glutamate 5 semialdehyde NADP 5 oxidoreductase phosphorylating (modelA_rxn02373_c0)
   NADPH + H + L Glutamyl 5 phosphate → NADP + Phosphate + L Glutamate5 semialdehyde  (cytosol_0)
   Genes: fig|742726.3.peg.2540

58. R03314 (modelA_rxn02374_c0)
   L Glutamate5 semialdehyde → H2O + H + 1 Pyrroline 5 carboxylate  (cytosol_0)
   Genes: unknown gene

59. L Proline NADP 5 oxidoreductase (modelA_rxn00931_c0)
   NADP + L Proline ⇌ NADPH + 2 H + 1 Pyrroline 5 carboxylate  (cytosol_0)
   Genes: (fig|742726.3.peg.2365) or RefSeq.742726.3.ADLE01000015.CDS.228505.229293.fwd

60. L Proline NAD 5 oxidoreductase (modelA_rxn00929_c0)
   NAD + L Proline ⇌ NADH + 2 H + 1 Pyrroline 5 carboxylate  (cytosol_0)
   Genes: (fig|742726.3.peg.2365) or RefSeq.742726.3.ADLE01000015.CDS.228505.229293.fwd

61. 5 Amino 2 oxopentanoate 2 oxoglutarate aminotransferase (modelA_rxn02320_c0)
   2 Oxoglutarate + L histidinol phosphate ⇌ L Glutamate + imidazole acetol phosphate  (cytosol_0)
   Genes: (fig|742726.3.peg.2011) and unknown gene

62. L glutamate tRNAGlu ligase AMP forming (modelA_rxn06937_c0)
   ATP + L Glutamate + tRNA Glu → PPi + AMP + H + L Glutamyl tRNA Glu  (cytosol_0)
   Genes: RefSeq.742726.3.ADLE01000015.CDS.43365.44888.fwd or (fig|742726.3.peg.2189)

63. N2 Acetyl L ornithine 2 oxoglutarate aminotransferase (modelA_rxn01637_c0)
   2 Oxoglutarate + N Acetylornithine ⇌ L Glutamate + 2 Acetamido 5 oxopentanoate  (cytosol_0)
   Genes: fig|742726.3.peg.2364

64. L Isoleucine 2 oxoglutarate aminotransferase (modelA_rxn01575_c0)
   2 Oxoglutarate + L Isoleucine ⇌ L Glutamate + 3MOP  (cytosol_0)
   Genes: (fig|742726.3.peg.2499) or RefSeq.742726.3.ADLE01000016.CDS.15639.16658.fwd

65. L glutamate NAD oxidoreductase deaminating (modelA_rxn00182_c0)
   H2O + NAD + L Glutamate ⇌ NADH + NH3 + 2 Oxoglutarate + H  (cytosol_0)
   Genes: RefSeq_._742726_._3_._ADLE01000001_._CDS_._8625_._9959_._fwd

66. 2 oxoglutaramate amidohydrolase (modelA_rxn00200_c0)
   H2O + 2 Oxoglutaramate ⇌ NH3 + 2 Oxoglutarate  (cytosol_0)
   Genes: fig|742726.3.peg.1240

67. L tyrosine 2 oxoglutarate aminotransferase (modelA_rxn00527_c0)
   2 Oxoglutarate + L Tyrosine ⇌ L Glutamate + p hydroxyphenylpyruvate  (cytosol_0)
   Genes: ((fig|742726.3.peg.1385) or (fig|742726.3.peg.848) or (fig|742726.3.peg.1662)) or (fig|742726.3.peg.1385) or ((fig|742726.3.peg.2011) and unknown gene)

68. 5 Formyltetrahydrofolate L glutamate N formiminotransferase (modelA_rxn02283_c0)
   L Glutamate + 5 Formyltetrahydrofolate ⇌ H + Tetrahydrofolate + N Formyl L glutamate  (cytosol_0)
   Genes: RefSeq.742726.3.ADLE01000001.CDS.458466.459434.fwd or (fig|742726.3.peg.429)

69. glycine synthase (modelA_rxn00908_c0)
   NAD + Glycine + Tetrahydrofolate ⇌ NADH + CO2 + NH3 + 5 10 Methylenetetrahydrofolate  (cytosol_0)
   Genes: RefSeq.742726.3.ADLE01000018.CDS.360442.361014.fwd or (fig|742726.3.peg.2950)

70. 5 methyltetrahydrofolate NADP oxidoreductase (modelA_rxn00910_c0)
   NADP + 5 Methyltetrahydrofolate ⇌ NADPH + H + 5 10 Methylenetetrahydrofolate  (cytosol_0)
   Genes: (fig|742726.3.peg.1148) or RefSeq.742726.3.ADLE01000008.CDS.136792.137748.fwd

71. 5 10 methylenetetrahydrofolate NADP oxidoreductase (modelA_rxn00907_c0)
   NADP + 5 10 Methylenetetrahydrofolate ⇌ NADPH + 5 10 Methenyltetrahydrofolate  (cytosol_0)
   Genes: (fig|742726.3.peg.1351) and (fig|742726.3.peg.1351)

72. R04326 (modelA_rxn03005_c0)
   2 H + Tetrahydrofolate + N Formyl GAR ⇌ H2O + 5 10 Methenyltetrahydrofolate + GAR  (cytosol_0)
   Genes: RefSeq.742726.3.ADLE01000018.CDS.360442.361014.fwd or (fig|742726.3.peg.2950)

73. S Aminomethyldihydrolipoylprotein 6S tetrahydrofolate aminomethyltransferase ammonia forming (modelA_rxn01652_c0)
   H2O + 5 10 Methenyltetrahydrofolate ⇌ H + 5 Formyltetrahydrofolate  (cytosol_0)
   Genes: RefSeq.742726.3.ADLE01000018.CDS.360442.361014.fwd or (fig|742726.3.peg.2950)

74. 5 Formyltetrahydrofolate cyclo ligase ADP forming (modelA_rxn01653_c0)
   ATP + 5 Formyltetrahydrofolate → ADP + Phosphate + 5 10 Methenyltetrahydrofolate  (cytosol_0)
   Genes: RefSeq.742726.3.ADLE01000011.CDS.262621.263184.fwd or (fig|742726.3.peg.1858)

75. 10 Formyltetrahydrofolate 5 phosphoribosylglycinamide formyltransferase (modelA_rxn03004_c0)
   10 Formyltetrahydrofolate + GAR ⇌ H + Tetrahydrofolate + N Formyl GAR  (cytosol_0)
   Genes: (RefSeq.742726.3.ADLE01000018.CDS.360442.361014.fwd or (fig|742726.3.peg.2950)) or (RefSeq.742726.3.ADLE01000018.CDS.360442.361014.fwd or (fig|742726.3.peg.2950))

76. 5 Methyltetrahydrofolate L homocysteine S methyltransferase (modelA_rxn00693_c0)
   Homocysteine + 5 Methyltetrahydrofolate ⇌ L Methionine + Tetrahydrofolate  (cytosol_0)
   Genes: (fig|742726.3.peg.1095) or (fig|742726.3.peg.1023)

77. ATP L methionine S adenosyltransferase (modelA_rxn00126_c0)
   H2O + ATP + L Methionine → Phosphate + PPi + S Adenosyl L methionine + H  (cytosol_0)
   Genes: fig|742726.3.peg.2664

78. Biotin synthase (modelA_rxn08180_c0)
   S Adenosyl L methionine + S + Dethiobiotin → L Methionine + H + BIOT + 5 Deoxyadenosine  (cytosol_0)
   Genes: RefSeq.742726.3.ADLE01000009.CDS.105092.106360.rev or RefSeq.742726.3.ADLE01000008.CDS.221921.222880.rev or (fig|742726.3.peg.1218)

79. RXN0 6974c (modelA_rxn12635_c0)
   H2O + Gly Met ⇌ Glycine + L Methionine  (cytosol_0)
   Genes: fig|742726.3.peg.2565

80. RXN0 6987c (modelA_rxn12637_c0)
   H2O + gly asp L ⇌ Glycine + L Aspartate  (cytosol_0)
   Genes: fig|742726.3.peg.2565

81. Gly Phe aminopeptidase (modelA_rxn12846_c0)
   H2O + Gly Phe ⇌ Glycine + L Phenylalanine  (cytosol_0)
   Genes: fig|742726.3.peg.2565

82. RXN0 6977c (modelA_rxn12641_c0)
   H2O + L alanylglycine ⇌ Glycine + L Alanine  (cytosol_0)
   Genes: fig|742726.3.peg.2565

83. Gly Try aminopeptidase (modelA_rxn12847_c0)
   H2O + Gly Tyr ⇌ Glycine + L Tyrosine  (cytosol_0)
   Genes: fig|742726.3.peg.2565

84. Glycocholate amidohydrolase (modelA_rxn04068_c0)
   H2O + Glycocholate ⇌ Glycine + Cholate  (cytosol_0)
   Genes: fig|742726.3.peg.1435

85. RXN0 6983c (modelA_rxn12646_c0)
   H2O + Gly Gln ⇌ Glycine + L Glutamine  (cytosol_0)
   Genes: fig|742726.3.peg.2565

86. Gly Cys aminopeptidase (modelA_rxn12844_c0)
   H2O + Gly Cys ⇌ Glycine + L Cysteine  (cytosol_0)
   Genes: fig|742726.3.peg.2565

87. methionyl aminopeptidase (modelA_rxn12634_c0)
   H2O + gly glu L ⇌ L Glutamate + Glycine  (cytosol_0)
   Genes: fig|742726.3.peg.2565

88. L Glutamate ammonia ligase ADP forming (modelA_rxn00187_c0)
   ATP + NH3 + L Glutamate → ADP + Phosphate + L Glutamine + H  (cytosol_0)
   Genes: fig|742726.3.peg.1686

89. L aspartate L glutamine amido ligase AMP forming (modelA_rxn00416_c0)
   H2O + ATP + L Aspartate + L Glutamine → PPi + AMP + L Glutamate + 2 H + L Asparagine  (cytosol_0)
   Genes: fig|742726.3.peg.2593

90. methionyl aminopeptidase (modelA_rxn12640_c0)
   H2O + ala L glu L ⇌ L Glutamate + L Alanine  (cytosol_0)
   Genes: fig|742726.3.peg.2565

91. 4 Hydroxy L glutamate 2 oxoglutarate aminotransferase (modelA_rxn02339_c0)
   2 Oxoglutarate + 4 Hydroxy L glutamate ⇌ L Glutamate + 4 Hydroxy 2 oxoglutarate  (cytosol_0)
   Genes: (fig|742726.3.peg.1385) or (fig|742726.3.peg.848) or (fig|742726.3.peg.1662)

92. N Formimino L glutamate formiminohydrolase (modelA_rxn01639_c0)
   L Glutamate + Formamide → H2O + N Formimino L glutamate  (cytosol_0)
   Genes: fig|742726.3.peg.576

93. 5 Formiminotetrahydrofolate L glutamate N formiminotransferase (modelA_rxn01641_c0)
   L Glutamate + 5 Formiminotetrahydrofolate ⇌ Tetrahydrofolate + N Formimino L glutamate  (cytosol_0)
   Genes: RefSeq.742726.3.ADLE01000001.CDS.458466.459434.fwd or (fig|742726.3.peg.429)

94. S aminomethyldihydrolipoylprotein 6S tetrahydrofolate aminomethyltransferase ammonia forming (modelA_rxn06600_c0)
   Tetrahydrofolate + S Aminomethyldihydrolipoylprotein → NH3 + 5 10 Methylenetetrahydrofolate + Dihydrolipolprotein  (cytosol_0)
   Genes: ((RefSeq.742726.3.ADLE01000009.CDS.21401.21778.rev or (fig|742726.3.peg.1536)) and (fig|742726.3.peg.1537)) or (RefSeq.742726.3.ADLE01000018.CDS.360442.361014.fwd or (fig|742726.3.peg.2950))

95. 5 methyltetrahydrofolate NAD oxidoreductase (modelA_rxn04954_c0)
   NAD + 5 Methyltetrahydrofolate ⇌ NADH + H + 5 10 Methylenetetrahydrofolate  (cytosol_0)
   Genes: (fig|742726.3.peg.1148) or RefSeq.742726.3.ADLE01000008.CDS.136792.137748.fwd

96. 5 10 Methylenetetrahydrofolate 3 methyl 2 oxobutanoate hydroxymethyltransferase (modelA_rxn00912_c0)
   H2O + 3 Methyl 2 oxobutanoate + 5 10 Methylenetetrahydrofolate ⇌ Tetrahydrofolate + 2 Dehydropantoate  (cytosol_0)
   Genes: (RefSeq.742726.3.ADLE01000018.CDS.370111.370929.rev or (fig|742726.3.peg.2961)) or (fig|742726.3.peg.576)

97. 5 6 7 8 tetrahydrofolate NADP oxidoreductase (modelA_rxn00686_c0)
   NADP + Tetrahydrofolate ⇌ NADPH + H + Dihydrofolate  (cytosol_0)
   Genes: fig|742726.3.peg.2544

98. dihydrofolate NADP oxidoreductase (modelA_rxn01602_c0)
   NADP + Dihydrofolate ⇌ NADPH + H + Folate  (cytosol_0)
   Genes: fig|742726.3.peg.2544

99. Tetrahydrofolate L glutamate gamma ligase ADP forming (modelA_rxn00689_c0)
   ATP + L Glutamate + Tetrahydrofolate → ADP + Phosphate + H + THF L glutamate  (cytosol_0)
   Genes: (fig|742726.3.peg.1733) and (fig|742726.3.peg.1733)

100. GramNegativeBiomass auto biomass (modelA_biomass0)
   35.5403 H2O + 40.1102 ATP + 0.00309647 NAD + 0.00309647 NADP + 0.00309647 CoA + 0.00309647 FAD + 0.00309647 Pyridoxal phosphate + 0.00309647 S Adenosyl L methionine + 0.219088 L Glutamate + 0.00309647 Heme + 0.00309647 Mn2 + 0.50987 Glycine + 0.00309647 Zn2 + 0.427934 L Alanine + 0.135407 GTP + 0.285438 L Lysine + 0.200831 L Aspartate + 0.00309647 GSH + 0.00309647 Sulfate + 0.246697 L Arginine + 0.0841036 CTP + 0.219088 L Glutamine + 0.179456 L Serine + 0.00309647 TPP + 0.00309647 Cu2 + 0.127801 L Methionine + 0.0908319 UTP + 0.00309647 Ca2 + 0.0472019 L Tryptophan + 0.154519 L Phenylalanine + 0.120677 L Tyrosine + 0.0761465 L Cysteine + 0.00309647 Tetrahydrofolate + 0.00309647 Cl + 0.375389 L Leucine + 0.0179731 dATP + 0.00309647 Putrescine + 0.0792636 L Histidine + 0.184355 L Proline + 0.200831 L Asparagine + 0.00309647 Co2 + 0.352233 L Valine + 0.211073 L Threonine + 0.00309647 Calomide + 0.00309647 10 Formyltetrahydrofolate + 0.00309647 K + 0.00309647 Riboflavin + 0.0140702 dGTP + 0.00309647 Mg + 0.00309647 Spermidine + 0.241799 L Isoleucine + 0.00309647 5 Methyltetrahydrofolate + 0.0140702 dCTP + 0.0179731 TTP + 0.00309647 Siroheme + 0.0250106 Bactoprenyl diphosphate + 0.00309647 Fe2 + 0.00309647 fe3 + 0.00309647 ACP + 0.00309647 2 Demethylmenaquinone 8 + 0.0250106 core oligosaccharide lipid A + 0.00309647 Menaquinone 8 + 0.010648 phosphatidylethanolamine dioctadecanoyl + 0.010648 Phosphatidylglycerol dioctadecanoyl + 0.00309647 Ubiquinone 8 + 0.0250106 Peptidoglycan polymer n subunits + 0.010648 Diisoheptadecanoylphosphatidylethanolamine + 0.010648 Dianteisoheptadecanoylphosphatidylethanolamine + 0.010648 Diisoheptadecanoylphosphatidylglycerol + 0.010648 Dianteisoheptadecanoylphosphatidylglycerol + 0.010648 Stearoylcardiolipin B subtilis + 0.010648 Isoheptadecanoylcardiolipin B subtilis + 0.010648 Anteisoheptadecanoylcardiolipin B subtilis + Protein biosynthesis + DNA replication + RNA transcription → 40 ADP + 39.9969 Phosphate + 0.484605 PPi + 40 H + 0.00309647 Dimethylbenzimidazole + 0.00309647 Cobinamide + Biomass + 0.00309647 apo ACP + 0.0250106 Peptidoglycan polymer n 1 subunits  (cytosol_0)

101. Nicotinate nucleotide dimethylbenzimidazole phospho D ribosyltransferase (modelA_rxn02897_c0)
   Nicotinate ribonucleotide + Dimethylbenzimidazole → H + Niacin + alpha Ribazole 5 phosphate  (cytosol_0)
   Genes: unknown gene

102. R04594 (modelA_rxn03150_c0)
   H2O + alpha Ribazole 5 phosphate → Phosphate + alpha Ribazole  (cytosol_0)
   Genes: unknown gene

103. R05223 (modelA_rxn03538_c0)
   alpha Ribazole + Adenosylcobinamide GDP → H + GMP + Calomide  (cytosol_0)
   Genes: unknown gene

104. Guanosine 5 monophosphate phosphohydrolase (modelA_rxn00913_c0)
   H2O + GMP → Phosphate + Guanosine  (cytosol_0)
   Genes: (fig|742726.3.peg.2310) or (fig|742726.3.peg.2311)

105. Guanosine aminohydrolase (modelA_rxn01547_c0)
   H2O + H + Guanosine ⇌ NH3 + Xanthosine  (cytosol_0)
   Genes: fig|742726.3.peg.1653

106. Xanthosine orthophosphate ribosyltransferase (modelA_rxn01649_c0)
   Phosphate + Xanthosine ⇌ XAN + Ribose 1 phosphate  (cytosol_0)
   Genes: (fig|742726.3.peg.659) or (fig|742726.3.peg.305)

107. XMP pyrophosphate phosphoribosyltransferase (modelA_rxn01544_c0)
   PRPP + XAN → PPi + H + XMP  (cytosol_0)
   Genes: fig|742726.3.peg.998

108. Xanthosine 5 phosphate L glutamine amido ligase AMP forming (modelA_rxn00917_c0)
   H2O + ATP + L Glutamine + XMP → PPi + AMP + L Glutamate + 3 H + GMP  (cytosol_0)
   Genes: RefSeq.742726.3.ADLE01000001.CDS.410604.412127.rev or (fig|742726.3.peg.1458)

109. L Glutamate NADP oxidoreductase deaminating (modelA_rxn00184_c0)
   H2O + NADP + L Glutamate ⇌ NADPH + NH3 + 2 Oxoglutarate + H  (cytosol_0)
   Genes: (fig|742726.3.peg.3) or (fig|742726.3.peg.2503)

110. L Aspartate 2 oxoglutarate aminotransferase (modelA_rxn00260_c0)
   2 Oxoglutarate + L Aspartate ⇌ L Glutamate + Oxaloacetate  (cytosol_0)
   Genes: (fig|742726.3.peg.1385) or (fig|742726.3.peg.848) or (fig|742726.3.peg.1662)

111. ATP L glutamate 1 phosphotransferase (modelA_rxn00181_c0)
   ATP + L Glutamate + H ⇌ ADP + L Glutamyl 1 phosphate  (cytosol_0)
   Genes: (fig|742726.3.peg.1519) or RefSeq.742726.3.ADLE01000009.CDS.449.1711.rev

112. chorismate L glutamine aminotransferase (modelA_rxn01257_c0)
   L Glutamine + Chorismate ⇌ L Glutamate + ADC  (cytosol_0)
   Genes: RefSeq_._742726_._3_._ADLE01000014_._CDS_._124482_._125516_._rev

113. L Valine 2 oxoglutarate aminotransferase (modelA_rxn00903_c0)
   2 Oxoglutarate + L Valine ⇌ L Glutamate + 3 Methyl 2 oxobutanoate  (cytosol_0)
   Genes: (fig|742726.3.peg.2499) or RefSeq.742726.3.ADLE01000016.CDS.15639.16658.fwd

114. L glutamate 1 carboxy lyase 4 aminobutanoate forming (modelA_rxn00194_c0)
   L Glutamate + H → CO2 + GABA  (cytosol_0)
   Genes: RefSeq.742726.3.ADLE01000001.CDS.322501.323943.fwd or (fig|742726.3.peg.313)

115. L Leucine 2 oxoglutarate aminotransferase (modelA_rxn00806_c0)
   2 Oxoglutarate + L Leucine ⇌ L Glutamate + 4MOP  (cytosol_0)
   Genes: (fig|742726.3.peg.2499) or RefSeq.742726.3.ADLE01000016.CDS.15639.16658.fwd

116. L Glutamate NADP oxidoreductase transaminating (modelA_rxn00085_c0)
   NADP + 2 L Glutamate ⇌ NADPH + 2 Oxoglutarate + L Glutamine + H  (cytosol_0)
   Genes: (fig|742726.3.peg.466) and unknown gene

117. 2 oxoglutarate glyoxylate succinaldehydetransferase decarboxylating (modelA_rxn00332_c0)
   CO2 + 2 Hydroxy 3 oxoadipate ⇌ 2 Oxoglutarate + Glyoxalate + H  (cytosol_0)
   Genes: RefSeq.742726.3.ADLE01000008.CDS.377944.379629.fwd or (fig|742726.3.peg.1370)

118. 2 succinyl 5 enolpyruvyl 6 hydroxy 3 cyclohexene 1 carboxylate synthase (modelA_rxn11702_c0)
   2 Oxoglutarate + H + Isochorismate → CO2 + 2 Succinyl 5 enolpyruvyl 6 hydroxy 3 cyclohexene 1 carboxylate  (cytosol_0)
   Genes: RefSeq.742726.3.ADLE01000008.CDS.377944.379629.fwd or (fig|742726.3.peg.1370)

119. 2 succinyl 6 hydroxy 2 4 cyclohexadiene 1 carboxylate synthase (modelA_rxn11703_c0)
   2 Succinyl 5 enolpyruvyl 6 hydroxy 3 cyclohexene 1 carboxylate → Pyruvate + SHCHC  (cytosol_0)
   Genes: unknown gene

120. Malonyl CoA pyruvate carboxytransferase (modelA_rxn00258_c0)
   Pyruvate + Malonyl CoA ⇌ Acetyl CoA + Oxaloacetate  (cytosol_0)
   Genes: RefSeq.742726.3.ADLE01000015.CDS.122777.123691.fwd or (fig|742726.3.peg.2274)

121. acetyl CoA 3 methyl 2 oxobutanoate C acetyltransferase thioester hydrolysing carboxymethyl forming (modelA_rxn00902_c0)
   H2O + Acetyl CoA + 3 Methyl 2 oxobutanoate → CoA + H + 2 Isopropylmalate  (cytosol_0)
   Genes: (fig|742726.3.peg.1739) or RefSeq.742726.3.ADLE01000011.CDS.118336.119832.fwd

122. 2 Isopropylmalate hydro lyase (modelA_rxn02789_c0)
   2 Isopropylmalate ⇌ H2O + 2 Isopropylmaleate  (cytosol_0)
   Genes: (fig|742726.3.peg.1741) or ((fig|742726.3.peg.1740) or RefSeq.742726.3.ADLE01000011.CDS.119842.121236.fwd) or (((fig|742726.3.peg.1740) or RefSeq.742726.3.ADLE01000011.CDS.119842.121236.fwd) and (fig|742726.3.peg.1741))

123. 3 Isopropylmalate hydro lyase (modelA_rxn02811_c0)
   3 Isopropylmalate ⇌ H2O + 2 Isopropylmaleate  (cytosol_0)
   Genes: (fig|742726.3.peg.1741) or ((fig|742726.3.peg.1740) or RefSeq.742726.3.ADLE01000011.CDS.119842.121236.fwd) or (((fig|742726.3.peg.1740) or RefSeq.742726.3.ADLE01000011.CDS.119842.121236.fwd) and (fig|742726.3.peg.1741))

124. pyruvate ferredoxin oxidoreductase (modelA_rxn05938_c0)
   CO2 + Acetyl CoA + H + Reducedferredoxin ⇌ CoA + Pyruvate + Oxidizedferredoxin  (cytosol_0)
   Genes: fig|742726.3.peg.668

125. S 2 Methyl 3 oxopropanoyl CoA pyruvate carboxyltransferase (modelA_rxn00678_c0)
   Pyruvate + D methylmalonyl CoA ⇌ Oxaloacetate + Propionyl CoA  (cytosol_0)
   Genes: RefSeq.742726.3.ADLE01000015.CDS.122777.123691.fwd or (fig|742726.3.peg.2274)

126. ATP oxaloacetate carboxy lyase transphosphorylatingphosphoenolpyruvate forming (modelA_rxn00247_c0)
   ATP + Oxaloacetate → ADP + CO2 + Phosphoenolpyruvate  (cytosol_0)
   Genes: RefSeq.742726.3.ADLE01000018.CDS.12084.13691.rev or (fig|742726.3.peg.2668)

127. ITP oxaloacetate carboxy lyase adding ITP phosphoenolpyruvate forming (modelA_rxn00519_c0)
   Oxaloacetate + ITP ⇌ CO2 + Phosphoenolpyruvate + IDP  (cytosol_0)
   Genes: fig|742726.3.peg.63

128. phosphoenolpyruvate D arabinose 5 phosphate C 1 carboxyvinyltransferase phosphate hydrolysing 2 carboxy 2 oxoethyl forming (modelA_rxn02331_c0)
   H2O + Phosphoenolpyruvate + D Arabinose5 phosphate → Phosphate + 3 Deoxy D manno octulosonate8 phosphate  (cytosol_0)
   Genes: fig|742726.3.peg.2295

129. 3 Deoxy D manno octulosonate 8 phosphate 8 phosphohydrolase (modelA_rxn02404_c0)
   H2O + 3 Deoxy D manno octulosonate8 phosphate → Phosphate + KDO  (cytosol_0)
   Genes: fig|742726.3.peg.1988

130. CTP 3 deoxy D manno octulosonate cytidylyltransferase (modelA_rxn02405_c0)
   CTP + KDO → PPi + H + CMP KDO  (cytosol_0)
   Genes: ((fig|742726.3.peg.711) or RefSeq.742726.3.ADLE01000001.CDS.795227.795967.fwd) or (fig|742726.3.peg.2157)

131. CMP 3 deoxy D manno oct 2 ulosonate KDO lipid IVA 3 deoxy D manno oct 2 ulosonate transferase (modelA_rxn03439_c0)
   CMP KDO + KDO lipid IVA ⇌ CMP + H + kdo2 lipid iva  (cytosol_0)
   Genes: fig|742726.3.peg.2191

132. R05146 (modelA_rxn06865_c0)
   kdo2 lipid iva + Dodecanoyl ACP → Lauroyl KDO2 lipid IVA + ACP  (cytosol_0)
   Genes: fig|742726.3.peg.2414

133. R05075 (modelA_rxn06848_c0)
   Lauroyl KDO2 lipid IVA + Myristoyl ACP → kdo2 lipid a + ACP  (cytosol_0)
   Genes: unknown gene

134. RXN0 5118c (modelA_rxn08710_c0)
   3 H + kdo2 lipid a + ADP L glycero D manno heptose → ADP + heptosyl kdo2 lipidA  (cytosol_0)
   Genes: unknown gene

135. RXN0 5061c (modelA_rxn08711_c0)
   ADP L glycero D manno heptose + heptosyl kdo2 lipidA → ADP + heptosyl heptosyl kdo2 lipidA  (cytosol_0)
   Genes: unknown gene

136. LPS heptose kinase I LPS core synthesis (modelA_rxn08708_c0)
   ATP + heptosyl heptosyl kdo2 lipidA → ADP + 4 H + phospho heptosyl heptosyl kdo2 lipidA  (cytosol_0)
   Genes: unknown gene

137. heptosyltransferase III LPS core synthesis (modelA_rxn08712_c0)
   ADP L glycero D manno heptose + phospho heptosyl heptosyl kdo2 lipidA → ADP + heptosyl phospho heptosyl heptosyl kdo2 lipidA  (cytosol_0)
   Genes: unknown gene

138. LPS heptose kinase II LPS core synthesis (modelA_rxn08709_c0)
   ATP + heptosyl phospho heptosyl heptosyl kdo2 lipidA → ADP + H + phospho heptosyl phospho heptosyl heptosyl kdo2 lipidA  (cytosol_0)
   Genes: unknown gene

139. 3 deoxy D manno octulosonic acid transferase III LPS core biosynthesis (modelA_rxn08954_c0)
   CMP KDO + phospho heptosyl phospho heptosyl heptosyl kdo2 lipidA → CMP + H + kdo phospho heptosyl phospho heptosyl heptosyl kdo2 lipidA  (cytosol_0)
   Genes: unknown gene

140. rhamnosyltransferase I LPS core biosynthesis (modelA_rxn09225_c0)
   4 H + dTDP rhamnose + kdo phospho heptosyl phospho heptosyl heptosyl kdo2 lipidA → dTDP + inner core oligosaccharide lipid A  (cytosol_0)
   Genes: unknown gene

141. dTDP 3 dimethylamino 3 4 6 trideoxy alpha D glucopyranose 10 deoxymethynolide 3 dimethylamino 4 6 dideoxy alpha D glucosyltransferase (modelA_rxn04321_c0)
   dTDP D desosamine + 10 Deoxymethynolide ⇌ dTDP + YC 17  (cytosol_0)
   Genes: fig|742726.3.peg.1843

142. NAD kinase dTTP (modelA_rxn10060_c0)
   NAD + TTP ⇌ NADP + H + dTDP  (cytosol_0)
   Genes: fig|742726.3.peg.2429

143. dTDP 3 dimethylamino 3 4 6 trideoxy alpha D glucopyranose narbonolide 3 dimethylamino 4 6 dideoxy alpha D glucosyltransferase (modelA_rxn04322_c0)
   dTDP D desosamine + Narbonolide ⇌ dTDP + Narbomycin  (cytosol_0)
   Genes: fig|742726.3.peg.1843

144. dTTP uridine 5 phosphotransferase (modelA_rxn01516_c0)
   Uridine + TTP ⇌ H + UMP + dTDP  (cytosol_0)
   Genes: fig|742726.3.peg.2159

145. dATP uridine 5 phosphotransferase (modelA_rxn01129_c0)
   dATP + Uridine ⇌ H + UMP + dADP  (cytosol_0)
   Genes: fig|742726.3.peg.2159

146. UDPMurAcoyl L Ala D gamma Glu L Lys D Ala D Ala undecaprenyl phosphate phospho N acetylmuramoyl pentapeptide transferase (modelA_rxn03903_c0)
   Undecaprenylphosphate + UDPMurAcoyl L Ala D gamma Glu L Lys D Ala D Ala ⇌ UMP + MurAcoyl L Ala D gamma Glu L Lys D Ala D Ala diphospho undecaprenol  (cytosol_0)
   Genes: RefSeq.742726.3.ADLE01000018.CDS.340327.341592.fwd or (fig|742726.3.peg.2933)

147. Uridine 5 monophosphate phosphohydrolase (modelA_rxn00708_c0)
   H2O + UMP → Phosphate + Uridine  (cytosol_0)
   Genes: (fig|742726.3.peg.2310) or (fig|742726.3.peg.2311)

148. UTP uridine 5 phosphotransferase (modelA_rxn00712_c0)
   UTP + Uridine ⇌ UDP + H + UMP  (cytosol_0)
   Genes: fig|742726.3.peg.2159

149. UDP galactose undecaprenyl phosphate galactose phosphotransferase (modelA_rxn01119_c0)
   UDP galactose + Undecaprenylphosphate ⇌ UMP + alpha D Galactosyl diphosphoundecaprenol  (cytosol_0)
   Genes: fig|742726.3.peg.431

150. dGTP uridine 5 phosphotransferase (modelA_rxn01370_c0)
   dGTP + Uridine ⇌ H + UMP + dGDP  (cytosol_0)
   Genes: fig|742726.3.peg.2159

151. GTP uridine 5 phosphotransferase (modelA_rxn00713_c0)
   GTP + Uridine ⇌ GDP + H + UMP  (cytosol_0)
   Genes: (fig|742726.3.peg.2159) or (RefSeq.742726.3.ADLE01000015.CDS.13114.13725.fwd or (fig|742726.3.peg.2798))

152. ATP UMP phosphotransferase (modelA_rxn00119_c0)
   ATP + H + UMP ⇌ ADP + UDP  (cytosol_0)
   Genes: RefSeq.742726.3.ADLE01000015.CDS.214973.215683.fwd or ((fig|742726.3.peg.997) or RefSeq.742726.3.ADLE01000007.CDS.195227.195799.rev) or (RefSeq.742726.3.ADLE01000011.CDS.176065.176637.fwd or (fig|742726.3.peg.1795))

153. ATP uridine 5 phosphotransferase (modelA_rxn00709_c0)
   ATP + Uridine ⇌ ADP + H + UMP  (cytosol_0)
   Genes: (fig|742726.3.peg.2159) or (RefSeq.742726.3.ADLE01000015.CDS.13114.13725.fwd or (fig|742726.3.peg.2798))

154. dCTP uridine 5 phosphotransferase (modelA_rxn01674_c0)
   Uridine + dCTP ⇌ H + UMP + dCDP  (cytosol_0)
   Genes: fig|742726.3.peg.2159

155. UDP N acetylmuramoyl L alanyl gamma D glutamyl meso 2 6 diaminopimeloyl D alanyl D alanine undecaprenyl phosphate phospho N acetylmuramoyl pentapeptide transferase (modelA_rxn03904_c0)
   Undecaprenylphosphate + UDP N acetylmuramoyl L alanyl D glutamyl 6 carboxy L lysyl D alanyl D alanine ⇌ UMP + Undecaprenyl diphospho N acetylmuramoyl L alanyl D glutamyl meso 2 6 diaminopimeloyl D alanyl D alanine  (cytosol_0)
   Genes: RefSeq.742726.3.ADLE01000018.CDS.340327.341592.fwd or (fig|742726.3.peg.2933)

156. dUTP uridine 5 phosphotransferase (modelA_rxn01679_c0)
   Uridine + dUTP ⇌ H + UMP + dUDP  (cytosol_0)
   Genes: fig|742726.3.peg.2159

157. ITP uridine 5 phosphotransferase (modelA_rxn00715_c0)
   ITP + Uridine ⇌ H + IDP + UMP  (cytosol_0)
   Genes: (fig|742726.3.peg.2159) or (RefSeq.742726.3.ADLE01000015.CDS.13114.13725.fwd or (fig|742726.3.peg.2798))

158. ITP cytidine 5 phosphotransferase (modelA_rxn00707_c0)
   ITP + Cytidine ⇌ CMP + H + IDP  (cytosol_0)
   Genes: (fig|742726.3.peg.814) or (fig|742726.3.peg.442) or RefSeq.742726.3.ADLE01000006.CDS.10103.10816.fwd

159. dUTP cytidine 5 phosphotransferase (modelA_rxn01706_c0)
   dUTP + Cytidine ⇌ CMP + H + dUDP  (cytosol_0)
   Genes: fig|742726.3.peg.2159

160. ATP dUMP phosphotransferase (modelA_rxn01517_c0)
   ATP + H + dUMP ⇌ ADP + dUDP  (cytosol_0)
   Genes: RefSeq.742726.3.ADLE01000015.CDS.214973.215683.fwd or (RefSeq.742726.3.ADLE01000011.CDS.176065.176637.fwd or (fig|742726.3.peg.1795))

161. UDP N acetyl D glucosamine undecaprenyl diphospho N acetylmuramoyl L alanyl gamma D glutamyl meso 2 6 diaminopimeloyl D alanyl D alanine 4 beta N acetylglucosaminlytransferase (modelA_rxn03408_c0)
   UDP N acetylglucosamine + Undecaprenyl diphospho N acetylmuramoyl L alanyl D glutamyl meso 2 6 diaminopimeloyl D alanyl D alanine ⇌ UDP + Undecaprenyl diphospho N acetylmuramoyl N acetylglucosamine L ala D glu meso 2 6 diaminopimeloyl D ala D ala  (cytosol_0)
   Genes: fig|742726.3.peg.2936